HCT_116_Zielinski_2017_core (PhysiCelldFBA/dfba_sbml_models): Glycerophospholipid metabolism
Organism: Homo sapiens
12 reactions and 15 genes.
The model file names no subsystems; reactions are grouped by the subsystem or pathway that their identifiers have in BiGG, VMH, KEGG or MetaCyc, so a group may be only a fragment of its pathway.

1. phosphatidate cytidylyltransferase
   CTP + H+ + phosphatidic acid (homo sapiens) → CDP diacylglycerol (homo sapiens) + Diphosphate  (cytosol)
   Genes: CDS1

2. phosphatidylinositol synthase (Homo sapiens)
   CDP diacylglycerol (homo sapiens) + myo-Inositol ⇌ CMP + H+ + phosphatidylinositol (homo sapiens)  (cytosol)
   Genes: CDIPT or CDIPT

3. cardiolipin synthase (homo sapiens)
   CDP diacylglycerol (homo sapiens) + phosphatidylglycerol (homo sapiens) → cardiolipin (homo sapiens) + CMP + H+  (cytosol)
   Genes: CRLS1

4. phosphatidyl-CMP: glycerophosphate phosphatidyltransferase
   CDP diacylglycerol (homo sapiens) + Glycerol 3-phosphate → CMP + H+ + phosphatidyl glycerol phosphate (homo sapiens)  (cytosol)
   Genes: PGS1

5. Phosphatidylglycerol phosphate phosphatase (homo sapiens)
   H2O + phosphatidyl glycerol phosphate (homo sapiens) → phosphatidylglycerol (homo sapiens) + Phosphate  (cytosol)

6. glycerol-3-phosphate dehydrogenase (NAD), EC 1.1.1.8, 1.1.1.94
   Dihydroxyacetone phosphate + H+ + NADH → Glycerol 3-phosphate + NAD+  (cytosol)
   Genes: GPD1

7. Phosphatidylserine decarboxylase
   H+ + phosphatidylserine (homo sapiens) → CO2 + phosphatidylethanolamine (homo sapiens)  (mitochondrion)
   Genes: PISD

8. choline phosphotransferase
   CDPcholine + diacylglycerol (homo sapiens) → CMP + H+ + Phosphatidylcholine (homo sapiens)  (cytosol)
   Genes: CEPT1 or CHPT1

9. phospholipase A2
   H2O + Phosphatidylcholine (homo sapiens) → R total 2 position + H+ + lysophosphatidylcholine (homo sapiens)  (cytosol)
   Genes: PLA2G6 or PLA2G6 or PLA2G2A

10. Phosphatidylserine synthase homo sapiens
   Phosphatidylcholine (homo sapiens) + L-Serine ⇌ Choline + phosphatidylserine (homo sapiens)  (cytosol)
   Genes: PTDSS1

11. Choline kinase, EC 2.7.1.32
   ATP + Choline → ADP + Choline phosphate + H+  (cytosol)
   Genes: CHKA or CHKA or CHKB or CHKB

12. choline phosphate cytididyltransferase, EC 2.7.7.15
   Choline phosphate + CTP + H+ → CDPcholine + Diphosphate  (cytosol)
   Genes: PCYT1A or PCYT1B